Model Exported from COBRA Toolbox (emilpaulitz/PCM): MetaCyc:TCA cycle variation V (plant)
Organism: Arabidopsis thaliana
6 reactions and 13 genes.

1. (S)-malate:NAD+ oxidoreductase (R00342), EC 1.1.1.37
   NAD+ + Malate <-> NADH + Oxaloacetate + H+, proton  (chloroplast)
   Genes: LOC101248141 or LOC101258932

2. acetyl-CoA:oxaloacetate C-acetyltransferase (thioester-hydrolysing) (R00351), EC 2.3.3.1, 2.3.3.3, 2.3.3.5, 2.3.3.16
   H2O, water + [FA0705] CoA 2:0 [Acetyl coenzyme A] + Oxaloacetate -> CoA + H+, proton + Citrate  (chloroplast)
   Genes: lcl_NC_015438.3_prot_XP_004229342.1_1906

3. citrate hydro-lyase (cis-aconitate-forming) (R01325), EC 4.2.1.3
   Citrate <-> H2O, water + cis-Aconitate  (chloroplast)
   Genes: LOC101248455 or LOC101254008 or lcl_NC_015444.3_prot_XP_004243472.1_1553 or lcl_NC_015449.3_prot_XP_004251517.2_96

4. (S)-malate hydro-lyase (fumarate-forming) (R01082), EC 4.2.1.2
   Malate <-> H2O, water + Fumarate  (chloroplast)
   Genes: A0A178U603
   Note: Imported from aragem model, gpr from Uniprot

5. (S)-malate:NAD+ oxidoreductase (decarboxylating) (R00214), EC 1.1.1.38, 1.1.1.39
   NAD+ + Malate -> NADH + CO2, carbon dioxide + Pyruvate  (chloroplast)
   Note: Imported from aragem model, gpr from Uniprot

6. 2-oxoglutarate:NAD+ 2-oxidoreductase (CoA-succinylating); (R08549), EC 1.2.1.105
   NAD+ + CoA + alpha-Ketoglutarate, 2-Oxoglutarate -> NADH + CO2, carbon dioxide + Succinyl-CoA  (chloroplast)
   Genes: GRMZM2G152958_T02.CDS or GRMZM2G152958_T01.CDS or GRMZM2G145595_T02.CDS or GRMZM2G145595_T01.CDS or GRMZM2G073774_T01.CDS
   Note: Evidence and GPR from Uniprot or BRENDA